reconC (resendislab/Modeling_Heterogeneity_Cancer_Metabolism_MICOM): genome-scale metabolic model of Homo sapiens
File cobraC_Jan8_NormalObj.xml in the GitHub repository resendislab/Modeling_Heterogeneity_Cancer_Metabolism_MICOM.

The model has 706 reactions, 616 metabolites and 434 genes. Metabolites by compartment: cytoplasm 255, mitochondrion 97, extracellular space 74, boundary 74, peroxisome 50, endoplasmic reticulum 42, nucleus 15, lysosome 5, Golgi apparatus 3, mitochondrial intermembrane space 1.

Subsystems (reactions, genes):
- Reactions with no subsystem: 120, 21
- Transport, extracellular: 80, 39
- Exchange/demand reaction: 72, 0
- Transport, mitochondrial: 61, 11
- Fatty acid oxidation: 36, 28
- Cholesterol metabolism: 33, 22
- Transport, peroxisomal: 25, 0
- Nucleotide interconversion: 24, 24
- Transport, endoplasmic reticular: 23, 0
- Fatty acid synthesis: 20, 8
- Bile acid synthesis: 13, 8
- Glycine, serine, alanine and threonine metabolism: 12, 7
- Glycerophospholipid metabolism: 12, 21
- Pentose phosphate pathway: 12, 8
- Glycolysis/gluconeogenesis: 9, 20
- Pyrimidine synthesis: 9, 4
- Transport, nuclear: 9, 0
- Purine synthesis: 8, 5
- Inositol phosphate metabolism: 8, 23
- Oxidative phosphorylation: 8, 98
- Sphingolipid metabolism: 6, 5
- Propanoate metabolism: 6, 3
- Valine, leucine, and isoleucine metabolism: 6, 10
- Squalene and cholesterol synthesis: 6, 7
- Pyrimidine catabolism: 5, 1
- Glyoxylate and dicarboxylate metabolism: 5, 15
- Folate metabolism: 5, 6
- Phosphatidylinositol phosphate metabolism: 5, 3
- Exchange and demand reactions: 4, 0
- Pyruvate metabolism: 4, 1
- Alanine and aspartate metabolism: 4, 5
- Histidine metabolism: 4, 4
- Tyrosine metabolism: 3, 4
- Taurine and hypotaurine metabolism: 3, 4
- Citric acid cycle: 3, 7
- R group synthesis: 3, 0
- Miscellaneous: 3, 3
- Methionine and cysteine metabolism: 3, 2
- Arginine and Proline Metabolism: 3, 1
- Glutamate metabolism: 3, 4
- NAD metabolism: 3, 3
- Transport, lysosomal: 3, 1
- Triacylglycerol synthesis: 2, 8
- ROS detoxification: 2, 1
- Glutathione metabolism: 2, 6
- Steroid metabolism: 2, 1
- Vitamin A metabolism: 2, 0
- C5-branched dibasic acid metabolism: 2, 0
- Vitamin D metabolism: 2, 0
- Transport, golgi apparatus: 2, 3
- Tryptophan metabolism: 1, 1
- beta-Alanine metabolism: 1, 5
- Urea cycle: 1, 1
- CoA synthesis: 1, 1
- Vitamin B2 metabolism: 1, 0
- Purine catabolism: 1, 0

Biomass reaction protein component of biomass: 0.71619 L-alanine + 0.508867 L-argininium(1+) + 0.395779 L-asparagine + 0.499448 L-aspartate(1-) + 0.0659646 L-cysteine + 0.461756 L-glutamine + 0.546558 L-glutamate(1-) + 0.7633 glycine + 0.179051 L-histidine + 0.405212 L-isoleucine + 0.77272 L-leucine + 0.838683 L-lysinium(1+) + 0.216742 L-methionine + 0.367521 L-phenylalanine + 0.584249 L-proline + 0.555992 L-serine + 0.442904 L-threonine + 0.018847 L-tryptophan + 0.226161 L-tyrosine + 0.499448 L-valine + 29.2504 ATP(4-) + 29.2504 water => protein component of biomass + 29.2504 ADP(3-) + 29.2504 hydrogenphosphate + 29.2504 proton

Biomass reaction lipid component of biomass: 0.21032 cholesterol + 0.120186 cardiolipin + 0.240361 1-phosphatidyl-1D-myo-inositol(1-) + 1.59237 phosphatidylcholine + 0.570866 phosphatidylethanolamine + 0.0300412 phosphatidylglycerol(1-) + 0.180268 sphingomyelin d18:1(1+) + 0.0600928 phosphatidyl-L-serine(1-) => lipid component of biomass